Transport in Microcystis aeruginosa
Subsystem of Microcystis_aeruginosa_SPC_777_net_KBase_model (jackmeersman/ComputationalBiologyResearch), a genome-scale metabolic model of Microcystis aeruginosa. It holds 85 reactions and 110 genes.
The model file names no subsystems; reactions are grouped by the subsystem or pathway that their identifiers have in BiGG, VMH, KEGG or MetaCyc, so a group may be only a fragment of its pathway.

reaction | equation | compartment | EC | gene rule | PMID
hydrogenase (ubiquinone-8: 2 protons) | 2 H+ [cytosol_0] + H2 [cytosol_0] + Ubiquinone-8 [cytosol_0] -> 2 H+ [extracellular_0] + Ubiquinol-8 [cytosol_0] | several | 1.18.99.1 | kb|g.32213.CDS.1695 or kb|g.32213.CDS.1154 | -
Lead (Pb+2) ABC transporter | H2O [cytosol_0] + ATP [cytosol_0] + Pb [cytosol_0] -> ADP [cytosol_0] + Phosphate [cytosol_0] + H+ [cytosol_0] + Pb [extracellular_0] | several | - | kb|g.32213.CDS.3742 or kb|g.32213.CDS.1420 or kb|g.32213.CDS.1256 or kb|g.32213.CDS.4026 | -
oligopeptide transporting ATPase | H2O [cytosol_0] + ATP [cytosol_0] + L-alanylglycine [extracellular_0] -> ADP [cytosol_0] + Phosphate [cytosol_0] + H+ [cytosol_0] + L-alanylglycine [cytosol_0] | several | 3.6.3.23, 3.A.1.5.- | ((kb|g.32213.CDS.2645 or kb|g.32213.CDS.3257 or kb|g.32213.CDS.1473 or kb|g.32213.CDS.3866 or kb|g.32213.CDS.61)) or ((kb|g.32213.CDS.5483 or kb|g.32213.CDS.4965)) | -
Dipeptide transport via ABC system (ala-thr) | H2O [cytosol_0] + ATP [cytosol_0] + ala-L-Thr-L [extracellular_0] -> ADP [cytosol_0] + Phosphate [cytosol_0] + H+ [cytosol_0] + ala-L-Thr-L [cytosol_0] | several | 3.A.1.5.- | ((kb|g.32213.CDS.2645 or kb|g.32213.CDS.3257 or kb|g.32213.CDS.1473 or kb|g.32213.CDS.3866 or kb|g.32213.CDS.61)) or ((kb|g.32213.CDS.5483 or kb|g.32213.CDS.4965)) | -
Dipeptide transport via ABC system (ala-glu) | H2O [cytosol_0] + ATP [cytosol_0] + ala-L-glu-L [extracellular_0] -> ADP [cytosol_0] + Phosphate [cytosol_0] + H+ [cytosol_0] + ala-L-glu-L [cytosol_0] | several | 3.A.1.5.- | ((kb|g.32213.CDS.1473 or kb|g.32213.CDS.3257 or kb|g.32213.CDS.2645 or kb|g.32213.CDS.61 or kb|g.32213.CDS.3866)) or ((kb|g.32213.CDS.5483 or kb|g.32213.CDS.4965)) | -
Cadmium translocating P type ATPase | H2O [cytosol_0] + ATP [cytosol_0] + Cd2+ [cytosol_0] -> ADP [cytosol_0] + Phosphate [cytosol_0] + H+ [cytosol_0] + Cd2+ [extracellular_0] | several | 3.6.3.3, 3.6.3.46, 3.A.3.-.- | kb|g.32213.CDS.3742 or kb|g.32213.CDS.1256 or kb|g.32213.CDS.4026 or kb|g.32213.CDS.1420 | -
H2Ot5 | H2O [cytosol_0] -> H2O [extracellular_0] | several | - | unknown gene | -
Naglutamate symport | L-Glutamate [extracellular_0] + Na+ [extracellular_0] <-> L-Glutamate [cytosol_0] + Na+ [cytosol_0] | several | - | kb|g.32213.CDS.4030 | -
calcium transport in/out via proton antiporter | Ca2+ [cytosol_0] + H+ [extracellular_0] <-> Ca2+ [extracellular_0] + H+ [cytosol_0] | several | 2.A.19.-.- | ((kb|g.32213.CDS.1622)) or ((kb|g.32213.CDS.2730)) | -
NAD(P) transhydrogenase | NADH [cytosol_0] + NADP [cytosol_0] + 2 H+ [extracellular_0] <-> NAD [cytosol_0] + NADPH [cytosol_0] + 2 H+ [cytosol_0] | several | 1.6.1.1 | (kb|g.32213.CDS.5001 or kb|g.32213.CDS.5356) and (kb|g.32213.CDS.5631) | -
nonpolar amino acid transporting ATPase | H2O [cytosol_0] + ATP [cytosol_0] + L-Leucine [extracellular_0] -> ADP [cytosol_0] + Phosphate [cytosol_0] + H+ [cytosol_0] + L-Leucine [cytosol_0] | several | 3.6.3.22 | ((kb|g.32213.CDS.4265 or kb|g.32213.CDS.5255)) or ((kb|g.32213.CDS.1562 or kb|g.32213.CDS.4123)) or ((kb|g.32213.CDS.3707 or kb|g.32213.CDS.5169)) or ((kb|g.32213.CDS.135 or kb|g.32213.CDS.5878)) or ((kb|g.32213.CDS.5019 or kb|g.32213.CDS.3127)) | -
oligopeptide transporting ATPase | H2O [cytosol_0] + ATP [cytosol_0] + Cys-Gly [extracellular_0] -> ADP [cytosol_0] + Phosphate [cytosol_0] + H+ [cytosol_0] + Cys-Gly [cytosol_0] | several | 3.6.3.23, 3.A.1.5.- | ((kb|g.32213.CDS.3866 or kb|g.32213.CDS.61 or kb|g.32213.CDS.2645 or kb|g.32213.CDS.3257 or kb|g.32213.CDS.1473)) or ((kb|g.32213.CDS.5483 or kb|g.32213.CDS.4965)) | -
Ammonia transport via diffusion | NH3 [extracellular_0] <-> NH3 [cytosol_0] | several | - | kb|g.32213.CDS.3602 or kb|g.32213.CDS.80 | -
hexanesulfonate transport via ABC system | H2O [cytosol_0] + ATP [cytosol_0] + hexanesulfonate [extracellular_0] -> ADP [cytosol_0] + Phosphate [cytosol_0] + H+ [cytosol_0] + hexanesulfonate [cytosol_0] | several | - | (kb|g.32213.CDS.5465) and (kb|g.32213.CDS.4928 or kb|g.32213.CDS.3255) and (kb|g.32213.CDS.5043) | -
iron (II) transport via ABC system | H2O [cytosol_0] + ATP [cytosol_0] + Fe2+ [extracellular_0] -> ADP [cytosol_0] + Phosphate [cytosol_0] + H+ [cytosol_0] + Fe2+ [cytosol_0] | several | - | kb|g.32213.CDS.3633 | -
oligopeptide transporting ATPase | H2O [cytosol_0] + ATP [cytosol_0] + Gly-Met [extracellular_0] -> ADP [cytosol_0] + Phosphate [cytosol_0] + H+ [cytosol_0] + Gly-Met [cytosol_0] | several | 3.6.3.23, 3.A.1.5.- | ((kb|g.32213.CDS.61 or kb|g.32213.CDS.3866 or kb|g.32213.CDS.2645 or kb|g.32213.CDS.1473 or kb|g.32213.CDS.3257)) or ((kb|g.32213.CDS.4965 or kb|g.32213.CDS.5483)) | -
phosphate transporting ATPase | H2O [cytosol_0] + ATP [cytosol_0] + Phosphate [extracellular_0] <-> ADP [cytosol_0] + 2 Phosphate [cytosol_0] + H+ [cytosol_0] | several | 3.6.3.27, 3.A.1.7.-, 7.3.2.1 | (kb|g.32213.CDS.475 or kb|g.32213.CDS.2299 or kb|g.32213.CDS.2827 or kb|g.32213.CDS.4977) and (kb|g.32213.CDS.2975 or kb|g.32213.CDS.2592 or kb|g.32213.CDS.3041 or kb|g.32213.CDS.4636 or kb|g.32213.CDS.720) and (kb|g.32213.CDS.543 or kb|g.32213.CDS.2140 or kb|g.32213.CDS.2978 or kb|g.32213.CDS.4112 or kb|g.32213.CDS.2702) and (kb|g.32213.CDS.2608 or kb|g.32213.CDS.871 or kb|g.32213.CDS.3395 or kb|g.32213.CDS.4859) | -
cytochrome oxidase bo3 (ubiquinol-8: 2.5 protons) | 0.5 O2 [cytosol_0] + 2.5 H+ [cytosol_0] + Ubiquinol-8 [cytosol_0] -> H2O [cytosol_0] + 2.5 H+ [extracellular_0] + Ubiquinone-8 [cytosol_0] | several | - | ((kb|g.32213.CDS.1154 or kb|g.32213.CDS.1695) and (kb|g.32213.CDS.1263 or kb|g.32213.CDS.1333)) or ((kb|g.32213.CDS.1080)) | -
zinc transport via ABC system | H2O [cytosol_0] + ATP [cytosol_0] + Zn2+ [extracellular_0] -> ADP [cytosol_0] + Phosphate [cytosol_0] + Zn2+ [cytosol_0] + H+ [cytosol_0] | several | 3.A.1.15.-, 7.2.2.s | (kb|g.32213.CDS.1837) and (kb|g.32213.CDS.1980) and (kb|g.32213.CDS.3912) | -
oligopeptide transporting ATPase | H2O [cytosol_0] + ATP [cytosol_0] + ala-L-asp-L [extracellular_0] -> ADP [cytosol_0] + Phosphate [cytosol_0] + H+ [cytosol_0] + ala-L-asp-L [cytosol_0] | several | 3.6.3.23, 3.A.1.5.- | ((kb|g.32213.CDS.3257 or kb|g.32213.CDS.1473 or kb|g.32213.CDS.2645 or kb|g.32213.CDS.3866 or kb|g.32213.CDS.61)) or ((kb|g.32213.CDS.4965 or kb|g.32213.CDS.5483)) | -
NADH dehydrogenase (demethylmenaquinone-8 & 2.8 protons) | NADH [cytosol_0] + 3.8 H+ [cytosol_0] + 2-Demethylmenaquinone 8 [cytosol_0] <-> NAD [cytosol_0] + 2.8 H+ [extracellular_0] + 2-Demethylmenaquinol 8 [cytosol_0] | several | 1.6.5.3 | (kb|g.32213.CDS.5704) and (kb|g.32213.CDS.376) and (kb|g.32213.CDS.185 or kb|g.32213.CDS.637) and (kb|g.32213.CDS.5804) and (kb|g.32213.CDS.5575 or kb|g.32213.CDS.657) | -
ethanesulfonate transport via ABC system | H2O [cytosol_0] + ATP [cytosol_0] + ethanesulfonate [extracellular_0] -> ADP [cytosol_0] + Phosphate [cytosol_0] + H+ [cytosol_0] + ethanesulfonate [cytosol_0] | several | - | (kb|g.32213.CDS.5465) and (kb|g.32213.CDS.3255 or kb|g.32213.CDS.4928) and (kb|g.32213.CDS.5043) | -
ATP phosphohydrolase taurine importing | H2O [cytosol_0] + ATP [cytosol_0] + Taurine [extracellular_0] -> ADP [cytosol_0] + Phosphate [cytosol_0] + H+ [cytosol_0] + Taurine [cytosol_0] | several | 3.6.3.36, 3.A.1.17.- | ((kb|g.32213.CDS.5465) and (kb|g.32213.CDS.5043) and (kb|g.32213.CDS.4928 or kb|g.32213.CDS.3255)) or ((kb|g.32213.CDS.2291)) or ((kb|g.32213.CDS.2168)) or ((kb|g.32213.CDS.2253)) | -
Gly-Phe ABC transporters | H2O [cytosol_0] + ATP [cytosol_0] + Gly-Phe [extracellular_0] -> ADP [cytosol_0] + Phosphate [cytosol_0] + H+ [cytosol_0] + Gly-Phe [cytosol_0] | several | 3.A.1.5.- | ((kb|g.32213.CDS.3866 or kb|g.32213.CDS.61 or kb|g.32213.CDS.3257 or kb|g.32213.CDS.1473 or kb|g.32213.CDS.2645)) or ((kb|g.32213.CDS.5483 or kb|g.32213.CDS.4965)) | -
spermidine transport via ABC system | H2O [cytosol_0] + ATP [cytosol_0] + Spermidine [extracellular_0] -> ADP [cytosol_0] + Phosphate [cytosol_0] + H+ [cytosol_0] + Spermidine [cytosol_0] | several | 3.6.3.31 | kb|g.32213.CDS.2319 | -
Gly-Cys ABC transporters | H2O [cytosol_0] + ATP [cytosol_0] + Gly-Cys [extracellular_0] -> ADP [cytosol_0] + Phosphate [cytosol_0] + H+ [cytosol_0] + Gly-Cys [cytosol_0] | several | 3.A.1.5.- | ((kb|g.32213.CDS.1473 or kb|g.32213.CDS.3257 or kb|g.32213.CDS.2645 or kb|g.32213.CDS.61 or kb|g.32213.CDS.3866)) or ((kb|g.32213.CDS.5483 or kb|g.32213.CDS.4965)) | -
putrescine transport via ABC system | H2O [cytosol_0] + ATP [cytosol_0] + Putrescine [extracellular_0] -> ADP [cytosol_0] + Phosphate [cytosol_0] + H+ [cytosol_0] + Putrescine [cytosol_0] | several | 3.6.3.31 | kb|g.32213.CDS.2319 | -
NADH dehydrogenase (ubiquinone-8 & 3.5 protons) | NADH [cytosol_0] + 4.5 H+ [cytosol_0] + Ubiquinone-8 [cytosol_0] <-> NAD [cytosol_0] + 3.5 H+ [extracellular_0] + Ubiquinol-8 [cytosol_0] | several | 1.6.5.3 | (kb|g.32213.CDS.657 or kb|g.32213.CDS.5575) and (kb|g.32213.CDS.5704) and (kb|g.32213.CDS.376) and (kb|g.32213.CDS.637 or kb|g.32213.CDS.185) and (kb|g.32213.CDS.5804) | -
oligopeptide transporting ATPase | H2O [cytosol_0] + ATP [cytosol_0] + Gly-Gln [extracellular_0] -> ADP [cytosol_0] + Phosphate [cytosol_0] + H+ [cytosol_0] + Gly-Gln [cytosol_0] | several | 3.6.3.23, 3.A.1.5.- | ((kb|g.32213.CDS.1473 or kb|g.32213.CDS.3257 or kb|g.32213.CDS.2645 or kb|g.32213.CDS.61 or kb|g.32213.CDS.3866)) or ((kb|g.32213.CDS.4965 or kb|g.32213.CDS.5483)) | -
K importing ATPase | H2O [cytosol_0] + ATP [cytosol_0] + K+ [extracellular_0] -> ADP [cytosol_0] + Phosphate [cytosol_0] + H+ [cytosol_0] + K+ [cytosol_0] | several | 3.6.3.10, 3.6.3.12, 7.2.2.d | ((kb|g.32213.CDS.575)) or ((kb|g.32213.CDS.513)) or ((kb|g.32213.CDS.950)) | -
L-lactate reversible transport via proton symport | H+ [extracellular_0] + L-Lactate [extracellular_0] <-> H+ [cytosol_0] + L-Lactate [cytosol_0] | several | - | kb|g.32213.CDS.4059 or kb|g.32213.CDS.4620 or kb|g.32213.CDS.3229 | -
Arsenate transporter | Arsenate [cytosol_0] -> Arsenate [extracellular_0] | several | - | kb|g.32213.CDS.3983 | -
Isethionate transport via ABC system | H2O [cytosol_0] + ATP [cytosol_0] + Isethionate [extracellular_0] -> ADP [cytosol_0] + Phosphate [cytosol_0] + H+ [cytosol_0] + Isethionate [cytosol_0] | several | - | (kb|g.32213.CDS.5043) and (kb|g.32213.CDS.3255 or kb|g.32213.CDS.4928) and (kb|g.32213.CDS.5465) | -
butanesulfonate transport via ABC system | H2O [cytosol_0] + ATP [cytosol_0] + butanesulfonate [extracellular_0] -> ADP [cytosol_0] + Phosphate [cytosol_0] + H+ [cytosol_0] + butanesulfonate [cytosol_0] | several | - | (kb|g.32213.CDS.5043) and (kb|g.32213.CDS.4928 or kb|g.32213.CDS.3255) and (kb|g.32213.CDS.5465) | -
Glycine betaine transport via ABC system | H2O [cytosol_0] + ATP [cytosol_0] + BET [extracellular_0] -> ADP [cytosol_0] + Phosphate [cytosol_0] + H+ [cytosol_0] + BET [cytosol_0] | several | 3.A.1.12.- | kb|g.32213.CDS.2059 | -
Gly-Try ABC transporters | H2O [cytosol_0] + ATP [cytosol_0] + Gly-Tyr [extracellular_0] -> ADP [cytosol_0] + Phosphate [cytosol_0] + H+ [cytosol_0] + Gly-Tyr [cytosol_0] | several | 3.A.1.5.- | ((kb|g.32213.CDS.3257 or kb|g.32213.CDS.1473 or kb|g.32213.CDS.2645 or kb|g.32213.CDS.3866 or kb|g.32213.CDS.61)) or ((kb|g.32213.CDS.4965 or kb|g.32213.CDS.5483)) | -
sulfate transporting ATPase | H2O [cytosol_0] + ATP [cytosol_0] + Sulfate [extracellular_0] -> ADP [cytosol_0] + Phosphate [cytosol_0] + Sulfate [cytosol_0] + H+ [cytosol_0] | several | 3.6.3.25 | (kb|g.32213.CDS.4086) and (kb|g.32213.CDS.4644 or kb|g.32213.CDS.4614 or kb|g.32213.CDS.3655) and (kb|g.32213.CDS.4194 or kb|g.32213.CDS.469) and (kb|g.32213.CDS.4215) | -
sulfate transport in via proton symport | Sulfate [extracellular_0] + H+ [extracellular_0] <-> Sulfate [cytosol_0] + H+ [cytosol_0] | several | 2.A.53.-.- | kb|g.32213.CDS.2668 or kb|g.32213.CDS.4083 | -
ATP phosphohydrolase ferric ion transporting | H2O [cytosol_0] + ATP [cytosol_0] + fe3 [extracellular_0] -> ADP [cytosol_0] + Phosphate [cytosol_0] + H+ [cytosol_0] + fe3 [cytosol_0] | several | 3.6.3.30, 7.2.2.e | unknown gene | -
Proton sodium antiport | H+ [cytosol_0] + Na+ [extracellular_0] <-> H+ [extracellular_0] + Na+ [cytosol_0] | several | - | ((kb|g.32213.CDS.1960 or kb|g.32213.CDS.380 or kb|g.32213.CDS.4862 or kb|g.32213.CDS.2773)) or ((kb|g.32213.CDS.1960 or kb|g.32213.CDS.2773 or kb|g.32213.CDS.4862 or kb|g.32213.CDS.380)) | -
nonpolar amino acid transporting ATPase | H2O [cytosol_0] + ATP [cytosol_0] + L-Proline [extracellular_0] -> ADP [cytosol_0] + Phosphate [cytosol_0] + H+ [cytosol_0] + L-Proline [cytosol_0] | several | 3.6.3.22 | kb|g.32213.CDS.2059 | -
cobalt transport in/out via permease (no H+) | Co2+ [cytosol_0] <-> Co2+ [extracellular_0] | several | - | kb|g.32213.CDS.3734 or kb|g.32213.CDS.5164 | -
Nitrate reductase (Ubiquinol-8) | 2 H+ [cytosol_0] + Nitrate [cytosol_0] + Ubiquinol-8 [cytosol_0] -> H2O [cytosol_0] + 2 H+ [extracellular_0] + Nitrite [cytosol_0] + Ubiquinone-8 [cytosol_0] | several | 1.7.99.4 | kb|g.32213.CDS.5502 | -
Nitrate reductase (Menaquinol-8) | 2 H+ [cytosol_0] + Nitrate [cytosol_0] + Menaquinol 8 [cytosol_0] <-> H2O [cytosol_0] + 2 H+ [extracellular_0] + Nitrite [cytosol_0] + Menaquinone 8 [cytosol_0] | several | - | kb|g.32213.CDS.5502 | -
NADH dehydrogenase (menaquinone-8 & 2 protons) | NADH [cytosol_0] + 3 H+ [cytosol_0] + Menaquinone 8 [cytosol_0] -> NAD [cytosol_0] + 2 H+ [extracellular_0] + Menaquinol 8 [cytosol_0] | several | 1.6.5.3 | (kb|g.32213.CDS.5804) and (kb|g.32213.CDS.637 or kb|g.32213.CDS.185) and (kb|g.32213.CDS.376) and (kb|g.32213.CDS.5704) and (kb|g.32213.CDS.657 or kb|g.32213.CDS.5575) | -
cytochrome oxidase bd (menaquinol-8: 2 protons) | 0.5 O2 [cytosol_0] + 2 H+ [cytosol_0] + Menaquinol 8 [cytosol_0] -> H2O [cytosol_0] + 2 H+ [extracellular_0] + Menaquinone 8 [cytosol_0] | several | - | ((kb|g.32213.CDS.1695 or kb|g.32213.CDS.1154)) or ((kb|g.32213.CDS.1263 or kb|g.32213.CDS.1333)) or ((kb|g.32213.CDS.1080)) | -
chlorideion transport out via diffusion | Cl- [cytosol_0] <-> Cl- [extracellular_0] | several | - | kb|g.32213.CDS.3826 or kb|g.32213.CDS.4167 | -
Mercury (Hg+2) ABC transporter | H2O [cytosol_0] + ATP [cytosol_0] + Hg2+ [cytosol_0] -> ADP [cytosol_0] + Phosphate [cytosol_0] + H+ [cytosol_0] + Hg2+ [extracellular_0] | several | - | kb|g.32213.CDS.3742 or kb|g.32213.CDS.4026 or kb|g.32213.CDS.1256 or kb|g.32213.CDS.1420 | -
oligopeptide transporting ATPase | H2O [cytosol_0] + ATP [cytosol_0] + Ala-Leu [extracellular_0] -> ADP [cytosol_0] + Phosphate [cytosol_0] + H+ [cytosol_0] + Ala-Leu [cytosol_0] | several | 3.6.3.23, 3.A.1.5.- | ((kb|g.32213.CDS.61 or kb|g.32213.CDS.3866 or kb|g.32213.CDS.2645 or kb|g.32213.CDS.1473 or kb|g.32213.CDS.3257)) or ((kb|g.32213.CDS.4965 or kb|g.32213.CDS.5483)) | -
cysteate transport via ABC system | H2O [cytosol_0] + ATP [cytosol_0] + L-Cysteate [extracellular_0] -> ADP [cytosol_0] + Phosphate [cytosol_0] + H+ [cytosol_0] + L-Cysteate [cytosol_0] | several | - | (kb|g.32213.CDS.5465) and (kb|g.32213.CDS.5043) and (kb|g.32213.CDS.3255 or kb|g.32213.CDS.4928) | -
oligopeptide transporting ATPase | H2O [cytosol_0] + ATP [cytosol_0] + gly-asp-L [extracellular_0] -> ADP [cytosol_0] + Phosphate [cytosol_0] + H+ [cytosol_0] + gly-asp-L [cytosol_0] | several | 3.6.3.23 | ((kb|g.32213.CDS.61 or kb|g.32213.CDS.3866 or kb|g.32213.CDS.1473 or kb|g.32213.CDS.3257 or kb|g.32213.CDS.2645)) or ((kb|g.32213.CDS.5483 or kb|g.32213.CDS.4965)) | -
Fe(III)dicitrate-ABC transport | H2O [cytosol_0] + ATP [cytosol_0] + Fe(III)dicitrate [extracellular_0] -> ADP [cytosol_0] + Phosphate [cytosol_0] + H+ [cytosol_0] + Fe(III)dicitrate [cytosol_0] | several | 3.6.3.34, 7.2.2.r | kb|g.32213.CDS.2510 | -
MOPS transport via ABC system | H2O [cytosol_0] + ATP [cytosol_0] + MOPS [extracellular_0] -> ADP [cytosol_0] + Phosphate [cytosol_0] + H+ [cytosol_0] + MOPS [cytosol_0] | several | - | (kb|g.32213.CDS.5465) and (kb|g.32213.CDS.4928 or kb|g.32213.CDS.3255) and (kb|g.32213.CDS.5043) | -
sulfoacetate transport via ABC system | H2O [cytosol_0] + ATP [cytosol_0] + Sulfoacetate [extracellular_0] -> ADP [cytosol_0] + Phosphate [cytosol_0] + H+ [cytosol_0] + Sulfoacetate [cytosol_0] | several | - | (kb|g.32213.CDS.5043) and (kb|g.32213.CDS.4928 or kb|g.32213.CDS.3255) and (kb|g.32213.CDS.5465) | -
Dipeptide transport via ABC system (gly-pro-L) | H2O [cytosol_0] + ATP [cytosol_0] + gly-pro-L [extracellular_0] -> ADP [cytosol_0] + Phosphate [cytosol_0] + H+ [cytosol_0] + gly-pro-L [cytosol_0] | several | 3.A.1.5.- | ((kb|g.32213.CDS.3866 or kb|g.32213.CDS.61 or kb|g.32213.CDS.2645 or kb|g.32213.CDS.3257 or kb|g.32213.CDS.1473)) or ((kb|g.32213.CDS.5483 or kb|g.32213.CDS.4965)) | -
cytochrome-c oxidase (H+/e- = 2) | 0.5 O2 [cytosol_0] + 6 H+ [cytosol_0] + 2 Cytochrome c2+ [cytosol_0] <-> H2O [cytosol_0] + 4 H+ [extracellular_0] + 2 Cytochrome c3+ [cytosol_0] | several | 1.9.3.1 | (kb|g.32213.CDS.5729) and (kb|g.32213.CDS.5288) and (kb|g.32213.CDS.5524) | -
thiosulfate transport via ABC system | H2O [cytosol_0] + ATP [cytosol_0] + H2S2O3 [extracellular_0] -> ADP [cytosol_0] + Phosphate [cytosol_0] + H+ [cytosol_0] + H2S2O3 [cytosol_0] | several | 3.6.3.25, 7.3.2.d | ((kb|g.32213.CDS.4614 or kb|g.32213.CDS.3655 or kb|g.32213.CDS.4644)) or ((kb|g.32213.CDS.4194 or kb|g.32213.CDS.469)) | -
Gly-Leu ABC transporters | H2O [cytosol_0] + ATP [cytosol_0] + Gly-Leu [extracellular_0] -> ADP [cytosol_0] + Phosphate [cytosol_0] + H+ [cytosol_0] + Gly-Leu [cytosol_0] | several | 3.A.1.5.- | ((kb|g.32213.CDS.2645 or kb|g.32213.CDS.3257 or kb|g.32213.CDS.1473 or kb|g.32213.CDS.3866 or kb|g.32213.CDS.61)) or ((kb|g.32213.CDS.5483 or kb|g.32213.CDS.4965)) | -
nonpolar amino acid transporting ATPase | H2O [cytosol_0] + ATP [cytosol_0] + L-Isoleucine [extracellular_0] -> ADP [cytosol_0] + Phosphate [cytosol_0] + H+ [cytosol_0] + L-Isoleucine [cytosol_0] | several | 3.6.3.22 | ((kb|g.32213.CDS.4265 or kb|g.32213.CDS.5255)) or ((kb|g.32213.CDS.4123 or kb|g.32213.CDS.1562)) or ((kb|g.32213.CDS.5169 or kb|g.32213.CDS.3707)) or ((kb|g.32213.CDS.135 or kb|g.32213.CDS.5878)) or ((kb|g.32213.CDS.3127 or kb|g.32213.CDS.5019)) | -
Biotin ABC transporter | H2O [cytosol_0] + ATP [cytosol_0] + BIOT [extracellular_0] -> ADP [cytosol_0] + Phosphate [cytosol_0] + H+ [cytosol_0] + BIOT [cytosol_0] | several | - | kb|g.32213.CDS.5322 | -
potassium transport out via proton antiport | H+ [extracellular_0] + K+ [cytosol_0] <-> H+ [cytosol_0] + K+ [extracellular_0] | several | 2.A.37.-.- | ((kb|g.32213.CDS.4426)) or ((kb|g.32213.CDS.4339)) | -
ABC type manganese permease complex | H2O [cytosol_0] + ATP [cytosol_0] + Mn2+ [extracellular_0] -> ADP [cytosol_0] + Phosphate [cytosol_0] + Mn2+ [cytosol_0] + H+ [cytosol_0] | several | 3.6.3.35, 3.A.1.15.-, 7.2.2.c | kb|g.32213.CDS.3129 or kb|g.32213.CDS.2727 | -
O2 transport via diffusion | O2 [extracellular_0] <-> O2 [cytosol_0] | several | - | unknown gene | -
Dipeptide transport via ABC system (gly-glu) | H2O [cytosol_0] + ATP [cytosol_0] + gly-glu-L [extracellular_0] -> ADP [cytosol_0] + Phosphate [cytosol_0] + H+ [cytosol_0] + gly-glu-L [cytosol_0] | several | - | ((kb|g.32213.CDS.3257 or kb|g.32213.CDS.1473 or kb|g.32213.CDS.2645 or kb|g.32213.CDS.3866 or kb|g.32213.CDS.61)) or ((kb|g.32213.CDS.5483 or kb|g.32213.CDS.4965)) | -
methanesulfonate transport via ABC system | H2O [cytosol_0] + ATP [cytosol_0] + methanesulfonate [extracellular_0] -> ADP [cytosol_0] + Phosphate [cytosol_0] + H+ [cytosol_0] + methanesulfonate [cytosol_0] | several | - | (kb|g.32213.CDS.5465) and (kb|g.32213.CDS.3255 or kb|g.32213.CDS.4928) and (kb|g.32213.CDS.5043) | -
oligopeptide transporting ATPase | H2O [cytosol_0] + ATP [cytosol_0] + Ala-Gln [extracellular_0] -> ADP [cytosol_0] + Phosphate [cytosol_0] + H+ [cytosol_0] + Ala-Gln [cytosol_0] | several | 3.6.3.23, 3.A.1.5.- | ((kb|g.32213.CDS.3257 or kb|g.32213.CDS.1473 or kb|g.32213.CDS.2645 or kb|g.32213.CDS.3866 or kb|g.32213.CDS.61)) or ((kb|g.32213.CDS.5483 or kb|g.32213.CDS.4965)) | -
ATP phosphohydrolase polar amino acid importing | H2O [cytosol_0] + ATP [cytosol_0] + L-Glutamine [extracellular_0] -> ADP [cytosol_0] + Phosphate [cytosol_0] + L-Glutamine [cytosol_0] + H+ [cytosol_0] | several | 3.6.3.21, 7.4.2.1 | kb|g.32213.CDS.796 | -
Dipeptide transport via ABC system (met-ala) | H2O [cytosol_0] + ATP [cytosol_0] + met-L-ala-L [extracellular_0] -> ADP [cytosol_0] + Phosphate [cytosol_0] + H+ [cytosol_0] + met-L-ala-L [cytosol_0] | several | 3.A.1.5.- | ((kb|g.32213.CDS.61 or kb|g.32213.CDS.3866 or kb|g.32213.CDS.2645 or kb|g.32213.CDS.1473 or kb|g.32213.CDS.3257)) or ((kb|g.32213.CDS.4965 or kb|g.32213.CDS.5483)) | -
nonpolar amino acid transporting ATPase | H2O [cytosol_0] + ATP [cytosol_0] + L-Valine [extracellular_0] -> ADP [cytosol_0] + Phosphate [cytosol_0] + H+ [cytosol_0] + L-Valine [cytosol_0] | several | 3.6.3.22 | ((kb|g.32213.CDS.5255 or kb|g.32213.CDS.4265)) or ((kb|g.32213.CDS.1562 or kb|g.32213.CDS.4123)) or ((kb|g.32213.CDS.3707 or kb|g.32213.CDS.5169)) or ((kb|g.32213.CDS.5878 or kb|g.32213.CDS.135)) or ((kb|g.32213.CDS.5019 or kb|g.32213.CDS.3127)) | -
Dipeptide transport via ABC system (gly-asn) | H2O [cytosol_0] + ATP [cytosol_0] + gly-asn-L [extracellular_0] -> ADP [cytosol_0] + Phosphate [cytosol_0] + H+ [cytosol_0] + gly-asn-L [cytosol_0] | several | 3.A.1.5.- | ((kb|g.32213.CDS.3257 or kb|g.32213.CDS.1473 or kb|g.32213.CDS.2645 or kb|g.32213.CDS.3866 or kb|g.32213.CDS.61)) or ((kb|g.32213.CDS.5483 or kb|g.32213.CDS.4965)) | -
Potassium uptake | K+ [extracellular_0] <-> K+ [cytosol_0] | several | 1.A.1.-.- | kb|g.32213.CDS.5334 or kb|g.32213.CDS.5671 | -
oligopeptide transporting ATPase | H2O [cytosol_0] + ATP [cytosol_0] + Ala-His [extracellular_0] -> ADP [cytosol_0] + Phosphate [cytosol_0] + H+ [cytosol_0] + Ala-His [cytosol_0] | several | 3.6.3.23, 3.A.1.5.- | ((kb|g.32213.CDS.2645 or kb|g.32213.CDS.3257 or kb|g.32213.CDS.1473 or kb|g.32213.CDS.3866 or kb|g.32213.CDS.61)) or ((kb|g.32213.CDS.5483 or kb|g.32213.CDS.4965)) | -
CO2 transporter via diffusion | CO2 [extracellular_0] <-> CO2 [cytosol_0] | several | - | unknown gene | -
Menaquinone transport | Menaquinone 7 [extracellular_0] -> Menaquinone 7 [cytosol_0] | several | - | unknown gene | -
NADP transporter | NADP [extracellular_0] -> NADP [cytosol_0] | several | - | unknown gene | -
Octadecanoate transport via proton symport | ocdca [extracellular_0] + H+ [extracellular_0] -> ocdca [cytosol_0] + H+ [cytosol_0] | several | - | unknown gene | -
Trimetaphosphate transport in via proton symport | Thiamine phosphate [extracellular_0] + H+ [extracellular_0] -> Thiamine phosphate [cytosol_0] + H+ [cytosol_0] | several | - | unknown gene | -
M-diaminopimelic acid ABC transport | H2O [cytosol_0] + meso-2,6-Diaminopimelate [extracellular_0] + ATP [cytosol_0] -> ADP [cytosol_0] + Phosphate [cytosol_0] + H+ [cytosol_0] + meso-2,6-Diaminopimelate [cytosol_0] | several | 7.4.2.- | unknown gene | -
riboflavin transport in via proton symport | H+ [extracellular_0] + Riboflavin [extracellular_0] -> H+ [cytosol_0] + Riboflavin [cytosol_0] | several | - | unknown gene | -
Tetradecanoate transport via proton symport | H+ [extracellular_0] + Myristic acid [extracellular_0] -> Myristic acid [cytosol_0] + H+ [cytosol_0] | several | - | unknown gene | -
folate transport via proton simport | Folate [extracellular_0] + H+ [extracellular_0] -> H+ [cytosol_0] + Folate [cytosol_0] | several | - | unknown gene | -
Copper transport via ABC system | H2O [cytosol_0] + ATP [cytosol_0] + Cu2+ [extracellular_0] -> ADP [cytosol_0] + Phosphate [cytosol_0] + Cu2+ [cytosol_0] + H+ [cytosol_0] | several | - | kb|g.32213.CDS.1491 or kb|g.32213.CDS.3742 or kb|g.32213.CDS.1420 or kb|g.32213.CDS.4026 or kb|g.32213.CDS.1256 | -
Copper transporting ATPase | H2O [cytosol_0] + ATP [cytosol_0] + Cu2+ [cytosol_0] -> ADP [cytosol_0] + Phosphate [cytosol_0] + Cu2+ [extracellular_0] + H+ [cytosol_0] | several | 3.6.3.-, 3.6.3.4, 3.A.3.-.- | kb|g.32213.CDS.3742 or kb|g.32213.CDS.1491 or kb|g.32213.CDS.1420 or kb|g.32213.CDS.1256 or kb|g.32213.CDS.4026 | -
Mg2 importing ATPase | H2O [cytosol_0] + ATP [cytosol_0] + Mg [extracellular_0] -> ADP [cytosol_0] + Phosphate [cytosol_0] + H+ [cytosol_0] + Mg [cytosol_0] | several | 3.6.3.2, 7.2.2.m | unknown gene | -
magnesium transport in/out via permease (no H+) | Mg [cytosol_0] <-> Mg [extracellular_0] | several | 1.A.35.-.- | kb|g.32213.CDS.3734 or kb|g.32213.CDS.5164 | -

Genes: kb|g.32213.CDS.1695, kb|g.32213.CDS.1154, kb|g.32213.CDS.3742, kb|g.32213.CDS.1420, kb|g.32213.CDS.1256, kb|g.32213.CDS.4026, kb|g.32213.CDS.2645, kb|g.32213.CDS.3257, kb|g.32213.CDS.1473, kb|g.32213.CDS.3866, kb|g.32213.CDS.61, kb|g.32213.CDS.5483, kb|g.32213.CDS.4965, kb|g.32213.CDS.4030, kb|g.32213.CDS.1622, kb|g.32213.CDS.2730, kb|g.32213.CDS.1491, kb|g.32213.CDS.5001, kb|g.32213.CDS.5356, kb|g.32213.CDS.5631, kb|g.32213.CDS.4265, kb|g.32213.CDS.5255, kb|g.32213.CDS.1562, kb|g.32213.CDS.4123, kb|g.32213.CDS.3707, kb|g.32213.CDS.5169, kb|g.32213.CDS.135, kb|g.32213.CDS.5878, kb|g.32213.CDS.5019, kb|g.32213.CDS.3127, kb|g.32213.CDS.3602, kb|g.32213.CDS.80, kb|g.32213.CDS.5465, kb|g.32213.CDS.4928, kb|g.32213.CDS.3255, kb|g.32213.CDS.5043, kb|g.32213.CDS.3633, kb|g.32213.CDS.475, kb|g.32213.CDS.2299, kb|g.32213.CDS.2827, kb|g.32213.CDS.4977, kb|g.32213.CDS.2975, kb|g.32213.CDS.2592, kb|g.32213.CDS.3041, kb|g.32213.CDS.4636, kb|g.32213.CDS.720, kb|g.32213.CDS.543, kb|g.32213.CDS.2140, kb|g.32213.CDS.2978, kb|g.32213.CDS.4112, kb|g.32213.CDS.2702, kb|g.32213.CDS.2608, kb|g.32213.CDS.871, kb|g.32213.CDS.3395, kb|g.32213.CDS.4859, kb|g.32213.CDS.1263, kb|g.32213.CDS.1333, kb|g.32213.CDS.1080, kb|g.32213.CDS.1837, kb|g.32213.CDS.1980, kb|g.32213.CDS.3912, kb|g.32213.CDS.5804, kb|g.32213.CDS.637, kb|g.32213.CDS.185, kb|g.32213.CDS.376, kb|g.32213.CDS.5704, kb|g.32213.CDS.657, kb|g.32213.CDS.5575, kb|g.32213.CDS.2291, kb|g.32213.CDS.2168, kb|g.32213.CDS.2253, kb|g.32213.CDS.2319, kb|g.32213.CDS.575, kb|g.32213.CDS.513, kb|g.32213.CDS.950, kb|g.32213.CDS.4059, kb|g.32213.CDS.4620, kb|g.32213.CDS.3229, kb|g.32213.CDS.3983, kb|g.32213.CDS.2059, kb|g.32213.CDS.4086, kb|g.32213.CDS.4644, kb|g.32213.CDS.4614, kb|g.32213.CDS.3655, kb|g.32213.CDS.4194, kb|g.32213.CDS.469, kb|g.32213.CDS.4215, kb|g.32213.CDS.1960, kb|g.32213.CDS.380, kb|g.32213.CDS.4862, kb|g.32213.CDS.2773, kb|g.32213.CDS.5502, kb|g.32213.CDS.3734, kb|g.32213.CDS.5164, kb|g.32213.CDS.3826, kb|g.32213.CDS.4167, kb|g.32213.CDS.2510, kb|g.32213.CDS.2668, kb|g.32213.CDS.4083, kb|g.32213.CDS.5729, kb|g.32213.CDS.5288, kb|g.32213.CDS.5524, kb|g.32213.CDS.5322, kb|g.32213.CDS.4426, kb|g.32213.CDS.4339, kb|g.32213.CDS.3129, kb|g.32213.CDS.2727, kb|g.32213.CDS.796, kb|g.32213.CDS.5334, kb|g.32213.CDS.5671